Phenylalanine, tyrosine and tryptophan biosynthesis in Saccharomyces cerevisiae S288C
Subsystem of Model Exported from COBRA Toolbox (hongzhonglu/yeast_GEM_multi_omics_analysis), a genome-scale metabolic model of Saccharomyces cerevisiae S288C. It holds 19 reactions and 13 genes.

1. 2-deoxy-D-arabino-heptulosonate 7-phosphate synthetase
   D-erythrose 4-phosphate + H2O + phosphoenolpyruvate => 7-phospho-2-dehydro-3-deoxy-D-arabino-heptonic acid + phosphate  (cytoplasm)
   Genes: ARO3 [YDR035W] or ARO4 [YBR249C]

2. 3-deoxy-D-arabino-heptulosonate 7-phosphate synthetase
   D-erythrose 4-phosphate + H2O + phosphoenolpyruvate => 7-phospho-2-dehydro-3-deoxy-D-arabino-heptonic acid + phosphate  (cytoplasm)
   Genes: ARO4 [YBR249C] or ARO3 [YDR035W]

3. 3-dehydroquinate synthase
   7-phospho-2-dehydro-3-deoxy-D-arabino-heptonic acid => 3-dehydroquinate + phosphate  (cytoplasm)
   Genes: ARO1 [YDR127W]

4. 3-dehydroquinate dehydratase
   3-dehydroquinate => 3-dehydroshikimate + H2O  (cytoplasm)
   Genes: ARO1 [YDR127W]

5. shikimate dehydrogenase
   3-dehydroshikimate + H+ + NADPH => NADP(+) + shikimate  (cytoplasm)
   Genes: ARO1 [YDR127W]

6. prephenate dehydrogenase (NADP)
   NADP(+) + prephenate => 3-(4-hydroxyphenyl)pyruvate + CO2 + NADPH  (cytoplasm)
   Genes: TYR1 [YBR166C]

7. tyrosine transaminase
   3-(4-hydroxyphenyl)pyruvate + L-alanine <=> L-tyrosine + pyruvate  (cytoplasm)
   Genes: ARO9 [YHR137W]

8. phenylalanine transaminase
   L-phenylalanine + pyruvate <=> keto-phenylpyruvate + L-alanine  (cytoplasm)
   Genes: ARO9 [YHR137W]
   Note: MetaNetX ID curated (PR #220) | KEGG ID curated (PR #220)

9. tryptophan transaminase
   keto-phenylpyruvate + L-tryptophan => indole-3-pyruvate + L-phenylalanine  (cytoplasm)
   Genes: ARO9 [YHR137W]

10. shikimate kinase
   ATP + shikimate => 3-phosphoshikimic acid + ADP + H+  (cytoplasm)
   Genes: ARO1 [YDR127W]

11. 3-phosphoshikimate 1-carboxyvinyltransferase
   3-phosphoshikimic acid + phosphoenolpyruvate => 5-O-(1-carboxyvinyl)-3-phosphoshikimic acid + phosphate  (cytoplasm)
   Genes: ARO1 [YDR127W]

12. chorismate synthase
   5-O-(1-carboxyvinyl)-3-phosphoshikimic acid => chorismate + phosphate  (cytoplasm)
   Genes: ARO2 [YGL148W]

13. anthranilate synthase
   chorismate + L-glutamine => anthranilate + H+ + L-glutamate + pyruvate  (cytoplasm)
   Genes: TRP2 [YER090W] and TRP3 [YKL211C]

14. anthranilate phosphoribosyltransferase
   anthranilate + PRPP => diphosphate + N-(5-phospho-beta-D-ribosyl)anthranilate  (cytoplasm)
   Genes: TRP4 [YDR354W]

15. phosphoribosylanthranilate isomerase
   N-(5-phospho-beta-D-ribosyl)anthranilate => 1-(2-carboxyphenylamino)-1-deoxy-D-ribulose 5-phosphate  (cytoplasm)
   Genes: TRP1 [YDR007W]

16. indole-3-glycerol-phosphate synthase
   1-(2-carboxyphenylamino)-1-deoxy-D-ribulose 5-phosphate + H+ => 1-C-(indol-3-yl)glycerol 3-phosphate + CO2 + H2O  (cytoplasm)
   Genes: TRP3 [YKL211C]

17. tryptophan synthase (indoleglycerol phosphate)
   1-C-(indol-3-yl)glycerol 3-phosphate + L-serine => glyceraldehyde 3-phosphate + H2O + L-tryptophan  (cytoplasm)
   Genes: TRP5 [YGL026C]

18. chorismate mutase
   chorismate => prephenate  (cytoplasm)
   Genes: ARO7 [YPR060C]

19. prephenate dehydratase
   H+ + prephenate => CO2 + H2O + keto-phenylpyruvate  (cytoplasm)
   Genes: PHA2 [YNL316C]
   Note: MetaNetX ID curated (PR #220)